A KEGG organism pathway
Organism: Streptomyces sp. ICC1 (Prokaryotes > Bacteria > Actinomycetota > Streptomyces)
The steps and any description are KEGG's general ones. This genome's genes are matched to them by orthology.
Only part of this genome's gene assignments is listed here.

Reactions:
- dTDP-glucose => dTDP-4-oxo-6-deoxy-D-glucose. dTDP-glucose <=> dTDP-4-oxo-6-deoxy-D-glucose + H2O (R06513, EC 4.2.1.46). Catalysed by dTDP-glucose 4,6-dehydratase: rfbB (DRB96_07855).

Other genes on the map:
- DRB96_15715: thioesterase CepJ [K16434]

Name of this pathway: Biosynthesis of vancomycin group antibiotics - Streptomyces sp. ICC1
KEGG pathway stii01055
Class: Metabolism > Metabolism of terpenoids and polyketides
